Oscillatoria_sp__PCC_10802_net_KBase_model (jackmeersman/ComputationalBiologyResearch): Valine, leucine and isoleucine biosynthesis
Organism: Kamptonema formosum PCC 10802
11 reactions and 8 genes.
The model file names no subsystems; reactions are grouped by the subsystem or pathway that their identifiers have in BiGG, VMH, KEGG or MetaCyc, so a group may be only a fragment of its pathway.

1. (S)-2-Aceto-2-hydroxybutanoate:NADP+ oxidoreductase (isomerizing), EC 1.1.1.86, 5.4.99.3
   2-Aceto-2-hydroxybutanoate <-> (R)-3-Hydroxy-3-methyl-2-oxopentanoate  (cytosol_0)
   Genes: ((kb|g.30872.CDS.9830)) or ((kb|g.30872.CDS.9830))

2. 2 3 Dihydroxy 3 methylpentanoate NADP oxidoreductase isomerizing, EC 1.1.1.86
   NADP + 2,3-Dihydroxy-3-methylvalerate <-> NADPH + H+ + (R)-3-Hydroxy-3-methyl-2-oxopentanoate  (cytosol_0)
   Genes: ((kb|g.30872.CDS.9830)) or ((kb|g.30872.CDS.9830))

3. L-Valine:pyruvate aminotransferase, EC 2.6.1.66
   Pyruvate + L-Valine <-> L-Alanine + 3-Methyl-2-oxobutanoate  (cytosol_0)
   Genes: kb|g.30872.CDS.5967

4. acetyl CoA 3 methyl 2 oxobutanoate C acetyltransferase thioester hydrolysing carboxymethyl forming, EC 2.3.3.13, 4.1.3.12
   H2O + Acetyl-CoA + 3-Methyl-2-oxobutanoate -> CoA + H+ + 2-Isopropylmalate  (cytosol_0)
   Genes: kb|g.30872.CDS.4679 or kb|g.30872.CDS.4116

5. 2-Isopropylmalate hydro-lyase, EC 4.2.1.33
   2-Isopropylmalate <-> H2O + 2-Isopropylmaleate  (cytosol_0)
   Genes: ((kb|g.30872.CDS.3339)) or ((kb|g.30872.CDS.3672)) or ((kb|g.30872.CDS.3672) and (kb|g.30872.CDS.3339))

6. 3-Isopropylmalate hydro-lyase, EC 4.2.1.33
   3-Isopropylmalate <-> H2O + 2-Isopropylmaleate  (cytosol_0)
   Genes: ((kb|g.30872.CDS.3339)) or ((kb|g.30872.CDS.3672)) or ((kb|g.30872.CDS.3672) and (kb|g.30872.CDS.3339))

7. 3-Isopropylmalate:NAD+ oxidoreductase, EC 1.1.1.85
   NAD + 3-Isopropylmalate <-> NADH + H+ + 2-isopropyl-3-oxosuccinate  (cytosol_0)
   Genes: ((kb|g.30872.CDS.5471)) or ((kb|g.30872.CDS.5471))

8. 2-Oxo-4-methyl-3-carboxypentanoate decarboxylation
   H+ + 2-isopropyl-3-oxosuccinate -> CO2 + 4MOP  (cytosol_0)
   Genes: kb|g.30872.CDS.5471

9. 2 3 Dihydroxy 3 methylpentanoate hydro lyase, EC 4.2.1.9
   2,3-Dihydroxy-3-methylvalerate -> H2O + 3MOP  (cytosol_0)
   Genes: kb|g.30872.CDS.4757

10. 2R 3S 3 methylmalate NAD oxidoreductase, EC 1.1.1.85
   NADH + CO2 + 2-Oxobutyrate <-> NAD + D-erythro-3-Methylmalate  (cytosol_0)
   Genes: kb|g.30872.CDS.5471

11. 2 3 Dihydroxy 3 methylbutanoate NADP oxidoreductase isomerizing, EC 1.1.1.86
   NADP + 2,3-Dihydroxy-isovalerate <-> NADPH + H+ + 2-Oxo-3-hydroxyisovalerate  (cytosol_0)
   Genes: ((kb|g.30872.CDS.9830)) or ((kb|g.30872.CDS.9830))

Genes: kb|g.30872.CDS.4679, kb|g.30872.CDS.4116, kb|g.30872.CDS.9830, kb|g.30872.CDS.5967, kb|g.30872.CDS.3339, kb|g.30872.CDS.3672, kb|g.30872.CDS.5471, kb|g.30872.CDS.4757